Cardiolipin Biosynthesis CL(a-13:0/i-13:0/20:0/i-21:0) (PW448145)

Organism: Mus musculus
Category: Metabolic
Propagated by homology from PW386503

Summary:
Cardiolipin (CL) is an important component of the inner mitochondrial membrane where it constitutes about 20% of the total lipid composition. It is essential for the optimal function of numerous enzymes that are involved in mitochondrial energy metabolism (Wikipedia). Cardiolipin biosynthesis occurs mainly in the mitochondria, but there also exists an alternative synthesis route for CDP-diacylglycerol that takes place in the endoplasmic reticulum. This second route may supplement this pathway. All membrane-localized enzymes are coloured dark green in the image. First, dihydroxyacetone phosphate (or glycerone phosphate) from glycolysis is used by the cytosolic enzyme glycerol-3-phosphate dehydrogenase [NAD(+)] to synthesize sn-glycerol 3-phosphate. Second, the mitochondrial outer membrane enzyme glycerol-3-phosphate acyltransferase esterifies an acyl-group to the sn-1 position of sn-glycerol 3-phosphate to form 1-acyl-sn-glycerol 3-phosphate (lysophosphatidic acid or LPA). Third, the enzyme 1-acyl-sn-glycerol-3-phosphate acyltransferase converts LPA into phosphatidic acid (PA or 1,2-diacyl-sn-glycerol 3-phosphate) by esterifying an acyl-group to the sn-2 position of the glycerol backbone. PA is then transferred to the inner mitochondrial membrane to continue cardiolipin synthesis. Fourth, magnesium-dependent phosphatidate cytidylyltransferase catalyzes the conversion of PA into CDP-diacylglycerol. Fifth, CDP-diacylglycerol--glycerol-3-phosphate 3-phosphatidyltransferase synthesizes phosphatidylglycerophosphate (PGP). Sixth, phosphatidylglycerophosphatase and protein-tyrosine phosphatase dephosphorylates PGP to form phosphatidylglycerol (PG). Last, cardiolipin synthase catalyzes the synthesis of cardiolipin by transferring a phosphatidyl group from a second CDP-diacylglycerol to PG. It requires a divalent metal cation cofactor.

Proteins:
Glycerol-3-phosphate dehydrogenase [NAD(+)], cytoplasmic (Gpd1, P13707); Glycerol-3-phosphate dehydrogenase [NAD(+)], cytoplasmic (Gpd1, Q5DTS5); 1-Acyl-sn-glycerol-3-phosphate acyltransferase epsilon (Agpat5, Q9D1E8); 1-acyl-sn-glycerol-3-phosphate acyltransferase epsilon (Agpat5, Q8CGN6); Phosphatidate cytidylyltransferase 2 (Cds2, Q99L43); Phosphatidate cytidylyltransferase 2 (Cds2, Q6NSU1); CDP-diacylglycerol--glycerol-3-phosphate 3-phosphatidyltransferase, mitochondrial (Pgs1, Q8BHF7); CDP-diacylglycerol--glycerol-3-phosphate 3-phosphatidyltransferase, mitochondrial (Pgs1, Q8R4R7); Phosphatidylglycerophosphatase and protein-tyrosine phosphatase 1 (Ptpmt1, Q66GT5); Phosphatidylglycerophosphatase and protein-tyrosine phosphatase 1 (Ptpmt1, Q9D622); Glycerol-3-phosphate acyltransferase; Cardiolipin synthase

Genes in the diagram:
Gpam, Crls1

Metabolites:
Anteisotridecanoyl-CoA; CDP-DG(a-13:0/i-13:0); Coenzyme A; Cytidine monophosphate; Cytidine triphosphate; Dihydroxyacetone phosphate; Glycerol 3-phosphate; Hydrogen Ion; Isotridecanoyl-CoA; LysoPA(a-13:0/0:0); NAD; NADH; PA(a-13:0/i-13:0); PG(16:0/16:0); PGP(a-13:0/i-13:0); Phosphate; Pyrophosphate; Water

Reactions among these elements:
1. Dihydroxyacetone phosphate + NADH => Glycerol 3-phosphate + NAD; catalysed by Glycerol-3-phosphate dehydrogenase [NAD(+)], cytoplasmic (Gpd1)
2. Anteisotridecanoyl-CoA + Glycerol 3-phosphate => Coenzyme A + LysoPA(a-13:0/0:0); catalysed by Glycerol-3-phosphate acyltransferase
3. LysoPA(a-13:0/0:0) + Isotridecanoyl-CoA => PA(a-13:0/i-13:0) + Coenzyme A; catalysed by 1-Acyl-sn-glycerol-3-phosphate acyltransferase epsilon
4. Cytidine triphosphate + PA(a-13:0/i-13:0) => Pyrophosphate + CDP-DG(a-13:0/i-13:0); catalysed by Phosphatidate cytidylyltransferase 2
5. CDP-DG(a-13:0/i-13:0) + Glycerol 3-phosphate => PGP(a-13:0/i-13:0) + Cytidine monophosphate; catalysed by CDP-diacylglycerol--glycerol-3-phosphate 3-phosphatidyltransferase, mitochondrial